One subsystem of KBase model GCF_000328705.1, a genome-scale metabolic model of Saccharothrix espanaensis DSM 44229: 18 reactions and 4 genes.
The model file names no subsystems; reactions are grouped by the subsystem or pathway that their identifiers have in BiGG, VMH, KEGG or MetaCyc, so a group may be only a fragment of its pathway.

- UDP-N-acetylglucosamine + H+ + HMA => UDP-3-O-(beta-hydroxymyristoyl)-N-acetylglucosamine + ACP in the cytosol. (R)-3-Hydroxytetradecanoly-[acyl-carrier-protein]:UDP-N-acetyl-glucosamine 3-O-(3-hydroxytetradecanoyl)transferase (EC 2.3.1.129), encoded by BN6_RS00705.
- H2O + UDP-3-O-(beta-hydroxymyristoyl)-N-acetylglucosamine => Acetate + UDP-3-O-(beta-hydroxymyristoyl)-D-glucosamine in the cytosol. UDP-3-O-[(3R)-3-hydroxymyristoyl]-N-acetylglucosamine amidohydrolase (EC 3.5.1.108), no gene assigned.
- UDP-3-O-(beta-hydroxymyristoyl)-D-glucosamine + HMA => UDP-2,3-bis(3-hydroxytetradecanoyl)glucosamine + ACP in the cytosol. (3R)-3-hydroxymyristoyl-[acyl-carrier protein]:UDP-3-O-[(3R)-3-hydroxymyristoyl]-alpha-D-glucosamine N-acetyltransferase (EC 2.3.1.191), no gene assigned.
- H2O + UDP-2,3-bis(3-hydroxytetradecanoyl)glucosamine => 2 H+ + UMP + Lipid X in the cytosol. UDP-2,3-bis[(3R)-3-hydroxymyristoyl]-alpha-D-glucosamine 2,3-bis[(3R)-3-hydroxymyristoyl]-beta-D-glucosaminyl 1-phosphate phosphohydrolase (EC 3.6.1.54), no gene assigned.
- UDP-2,3-bis(3-hydroxytetradecanoyl)glucosamine + Lipid X => UDP + Lipid A disaccharide in the cytosol. UDP-2,3-bis(3-hydroxytetradecanoyl)glucosamine:2,3-bis-(3-hydroxytetradecanoyl)-alpha-D-glucosaminyl-1-phosphate 2,3-bis(3-hydroxytetradecanoyl)-glucosaminyltransferase (EC 2.4.1.182), no gene assigned.
- ATP + Lipid A disaccharide => ADP + H+ + Lipid IV(A) in the cytosol. ATP:2,3,2',3'-tetrakis(3-hydroxytetradecanoyl)-D-glucosaminyl-beta-D-1,6-glucosaminyl-alpha-phosphate 4-O'-phosphotransferase (EC 2.7.1.130), no gene assigned.
- CMP-KDO + Lipid IV(A) => CMP + H+ + KDO-lipid IV(A) in the cytosol. CMP-3-deoxy-D-manno-oct-2-ulosonate:lipid IVA 3-deoxy-D-manno-oct-2-ulosonate transferase (EC 2.4.99.12), no gene assigned.
- CMP-KDO + KDO-lipid IV(A) => CMP + H+ + kdo2-lipid iva in the cytosol. CMP-3-deoxy-D-manno-oct-2-ulosonate:(KDO)-lipid IVA 3-deoxy-D-manno-oct-2-ulosonate transferase (EC 2.4.99.13), no gene assigned.
- kdo2-lipid iva + Dodecanoyl-ACP => Lauroyl-KDO2-lipid IV(A) + ACP in the cytosol. Endotoxin Synthesis (lauroyl transferase) (EC 2.3.1.-, 2.3.1.241), no gene assigned.
- Lauroyl-KDO2-lipid IV(A) + Myristoyl-ACP => kdo2-lipid a + ACP in the cytosol. Endotoxin Synthesis (myristoyl transferase) (EC 2.3.1.-), no gene assigned.
- Sedoheptulose7-phosphate => D-Glycero-D-manno-heptose7-phosphate in the cytosol. D-glycero-beta-D-manno-heptose-7-phosphate aldose-ketose-isomerase (EC 5.3.1.28), no gene assigned.
- ATP + D-Glycero-D-manno-heptose7-phosphate => ADP + H+ + D-Glycero-D-manno-heptose1-7-bisphosphate in the cytosol. ATP:D-glycero-beta-D-manno-heptose 7-phosphate 1-phosphotransferase (EC 2.7.1.167), no gene assigned.
- H2O + D-Glycero-D-manno-heptose1-7-bisphosphate => Phosphate + D-Glycero-D-manno-heptose1-phosphate in the cytosol. D-glycero-beta-D-manno-heptose 1,7-bisphosphate 7-phosphohydrolase (EC 3.1.3.82), encoded by BN6_RS24425 and BN6_RS24475 and BN6_RS24470.
- ATP + D-Glycero-D-manno-heptose1-phosphate => PPi + ADP-D-glycero-D-manno-heptose in the cytosol. ATP:D-glycero-beta-D-manno-heptose 1-phosphate adenylyltransferase (EC 2.7.7.70), no gene assigned.
- ADP-D-glycero-D-manno-heptose => ADP-L-glycero-D-manno-heptose in the cytosol. ADP-D-glycero-D-manno-heptose 6-epimerase (EC 5.1.3.20), no gene assigned.
- H2O + Phosphoenolpyruvate + D-Arabinose5-phosphate => Phosphate + 3-Deoxy-D-manno-octulosonate8-phosphate in the cytosol. phosphoenolpyruvate:D-arabinose-5-phosphate C-(1-carboxyvinyl)transferase (phosphate-hydrolysing, 2-carboxy-2-oxoethyl-forming) (EC 2.5.1.55, 4.1.2.16), no gene assigned.
- H2O + 3-Deoxy-D-manno-octulosonate8-phosphate => Phosphate + KDO in the cytosol. 3-Deoxy-D-manno-octulosonate-8-phosphate 8-phosphohydrolase (EC 3.1.3.45), no gene assigned.
- CTP + KDO => PPi + H+ + CMP-KDO in the cytosol. CTP:3-deoxy-D-manno-octulosonate cytidylyltransferase (EC 2.7.7.38), no gene assigned.

Subsystem: Lipopolysaccharide biosynthesis